Butanoate metabolism in Escherichia coli 99 0814
Subsystem of AGORA2 Escherichia coli 99 0814, a genome-scale metabolic model of Escherichia coli 99 0814, version 2.01. It holds 8 reactions and 7 genes.

1. (S)-3-Hydroxybutanoyl-coa[c] 3-epimerase (3HBCOAE), EC 5.1.2.3
   (S)-3-hydroxybutanoyl-CoA(4-) <=> (R)-3-hydroxybutanoyl-CoA(4-)  (cytosol)
   Genes: (BC51_RS09925 or BC51_RS02845) or (BC51_RS09925 or BC51_RS02845)

2. Acetyl-CoA:acetoacetyl-CoA transferase, reversible (ACACCTr), EC 2.8.3.8
   Acetoacetyl-CoA + Acetate <=> Acetoacetate + Acetyl-CoA  (cytosol)
   Genes: BC51_RS13595 and BC51_RS13595

3. Acetyl-CoA:butyrate-CoA transferase, reversible (BUTCTr), EC 2.8.3.8
   Acetate + Butanoyl-CoA <=> Acetyl-CoA + Butyrate  (cytosol)
   Genes: BC51_RS13595 and BC51_RS13595

4. glutaryl-CoA dehydrogenase (GLUTCOADH2), EC 1.3.8.6
   Flavin adenine dinucleotide oxidized + glutaryl-CoA(5-) + proton => crotonoyl-CoA(4-) + Carbon dioxide + Flavin adenine dinucleotide reduced  (cytosol)

5. acyl-CoA dehydrogenase (butanoyl-CoA) (ACOAD1), EC 1.3.8.1
   crotonoyl-CoA(4-) + proton + Nicotinamide adenine dinucleotide - reduced <=> Butanoyl-CoA + Nicotinamide adenine dinucleotide  (cytosol)
   Genes: BC51_RS21980

6. malate decarboxylating oxidoreductase (decarboxylating) (MALDDH), EC 1.1.1.83
   D-Malate + Nicotinamide adenine dinucleotide => Carbon dioxide + Nicotinamide adenine dinucleotide - reduced + Pyruvate  (cytosol)
   Genes: BC51_RS13060 and BC51_RS13060

7. succinate-semialdehyde dehydrogenase (NAD), reversible (SSALxr), EC 1.2.1.16, 1.2.1.24
   Water + Nicotinamide adenine dinucleotide + Succinic semialdehyde <=> 2 proton + Nicotinamide adenine dinucleotide - reduced + Succinate  (cytosol)
   Genes: BC51_RS14380

8. succinate-semialdehyde dehydrogenase (NADP), reversible (SSALyr), EC 1.2.1.16
   Water + Nicotinamide adenine dinucleotide phosphate + Succinic semialdehyde <=> 2 proton + Nicotinamide adenine dinucleotide phosphate - reduced + Succinate  (cytosol)
   Genes: BC51_RS08540

Genes: BC51_RS09925, BC51_RS02845, BC51_RS13595, BC51_RS21980, BC51_RS13060, BC51_RS14380, BC51_RS08540